Polyketide sugar unit biosynthesis - Streptococcus anginosus C1051
KEGG pathway sang00523
Organism: Streptococcus anginosus C1051 (Prokaryotes > Bacteria > Bacilli > Streptococcus)
Derived from the reference map by orthology, which does not show that the pathway is active here.
Class: Metabolism > Metabolism of terpenoids and polyketides

[dTDP-L-Rha biosynthesis, Glc-1P => dTDP-L-Rha (module M00793, complete in this genome)]
Step 1: D-Glucose 1-phosphate => dTDP-glucose. dTTP + D-Glucose 1-phosphate <=> Diphosphate + dTDP-glucose (R02328, EC 2.7.7.24). Catalysed by glucose-1-phosphate thymidylyltransferase: rmlA (SAIN_0655).
Step 2: dTDP-glucose => dTDP-4-oxo-6-deoxy-D-glucose. dTDP-glucose <=> dTDP-4-oxo-6-deoxy-D-glucose + H2O (R06513, EC 4.2.1.46). Catalysed by dTDP-glucose 4,6-dehydratase: cpsN (SAIN_0657).
Step 3: dTDP-4-oxo-6-deoxy-D-glucose <=> dTDP-4-dehydro-beta-L-rhamnose (R06514, EC 5.1.3.13). Catalysed by dTDP-4-dehydrorhamnose 3,5-epimerase: cpsM (SAIN_0656).
Step 4: dTDP-4-dehydro-beta-L-rhamnose => dTDP-L-rhamnose. dTDP-L-rhamnose + NADP+ <=> dTDP-4-dehydro-beta-L-rhamnose + NADPH + H+ (R02777, EC 1.1.1.133). Catalysed by dTDP-4-dehydrorhamnose reductase: rmlD (SAIN_0666).

[Modules complete in this genome]
  dTDP-L-Rha biosynthesis, Glc-1P => dTDP-L-Rha (M00793)
